HOT1A3_2OrMore_gapfill_model_SEED_model (wosnat/HOT1A3-model): Phenylalanine metabolism
Organism: an organism or community that the file does not name
10 reactions and 16 genes.
The model file names no subsystems; reactions are grouped by the subsystem or pathway that their identifiers have in BiGG, VMH, KEGG or MetaCyc, so a group may be only a fragment of its pathway.

1. L Phenylalanine tetrahydrobiopterin oxygen oxidoreductase 4 hydroxylating (rxn01315_c0), EC 1.14.16.1
   O2 + L-Phenylalanine + Tetrahydrobiopterin → H2O + L-Tyrosine + Dihydrobiopterin  (cytosol_0)
   Genes: ACZ81_RS05480

2. D-Phenylalanine:2-oxoglutarate aminotransferase (rxn01156_c0), EC 2.6.1.21
   2-Oxoglutarate + D-Phenylalanine ⇌ Phenylpyruvate + D-Glutamate  (cytosol_0)
   Genes: ACZ81_RS11185

3. Phenylpyruvate:oxygen oxidoreductase (hydroxylating,decarboxylating) (rxn00999_c0), EC 1.13.11.27
   O2 + Phenylpyruvate → CO2 + 2-Hydroxyphenylacetate  (cytosol_0)
   Genes: ACZ81_RS07490

4. L-Phenylalanine:2-oxoglutarate aminotransferase (rxn00493_c0), EC 2.6.1.1, 2.6.1.5, 2.6.1.57
   2-Oxoglutarate + L-Phenylalanine ⇌ L-Glutamate + Phenylpyruvate  (cytosol_0)
   Genes: ACZ81_RS12715 or ACZ81_RS11065 or ACZ81_RS11420 or ACZ81_RS16165

5. L-Phenylalanine:oxygen 2-oxidoreductase (decarboxylating) (rxn00489_c0), EC 1.11.1.21, 1.11.1.7, 1.13.12.9
   O2 + L-Phenylalanine → H2O + CO2 + 2-Phenylacetamide  (cytosol_0)
   Genes: ACZ81_RS16130

6. 2-phenylacetamide amidohydrolase (rxn01843_c0), EC 3.5.1.4
   H2O + H+ + 2-Phenylacetamide ⇌ NH3 + PACT  (cytosol_0)
   Genes: ACZ81_RS07900 or ACZ81_RS19175

7. 3-oxo-5,6-dehydrosuberyl-CoA thiolase (rxn16680_c0), EC 2.3.1.16
   CoA + (5Z)-7-carboxy-3-oxohept-5-enoyl-CoA ⇌ Acetyl-CoA + 5-Carboxy-2-pentenoyl-CoA  (cytosol_0)
   Genes: ACZ81_RS02645 or ACZ81_RS08655 or ACZ81_RS06155

8. Succinyl-CoA:acetyl-CoA C-acyltransferase (rxn00598_c0), EC 2.3.1.-, 2.3.1.16, 2.3.1.174
   Acetyl-CoA + 5 H+ + Succinyl-CoA → CoA + 3-Oxoadipyl-CoA  (cytosol_0)
   Genes: ACZ81_RS06155 or ACZ81_RS08655 or ACZ81_RS02645

9. (S)-3-hydroxyacyl-CoA:NAD+ oxidoreductase (rxn04750_c0), EC 1.1.1.157, 1.1.1.35
   NAD + 4 H+ + (3S)-3-Hydroxyadipyl-CoA ⇌ NADH + 3-Oxoadipyl-CoA  (cytosol_0)
   Genes: ACZ81_RS02650 or ACZ81_RS06160

10. (3S)-3-hydroxyacyl-CoA hydro-lyase (rxn04751_c0), EC 4.2.1.17
   H2O + 5-Carboxy-2-pentenoyl-CoA ⇌ H+ + (3S)-3-Hydroxyadipyl-CoA  (cytosol_0)
   Genes: ACZ81_RS14040 or ACZ81_RS06160